# De Novo Triacylglycerol Biosynthesis TG(i-20:0/a-17:0/18:0) (PW165713)

Organism: Bos taurus
Category: Metabolic
Propagated by homology from PW041183

## Description
A triglyceride (TG, triacylglycerol, TAG, or triacylglyceride) is an ester derived from glycerol and three fatty acids. Triglycerides are the main constituents of body fat in humans and other animals, as well as vegetable fat. They are also present in the blood to enable the bidirectional transference of adipose fat and blood glucose from the liver, and are a major component of human skin oils. (Wikipedia) De novo biosynthesis of triglycerides is also known as the phosphatidic acid pathway, and it is mainly associated with the liver and adipose tissue. All membrane-localized enzymes are coloured dark green in the image. First, dihydroxyacetone phosphate (or glycerone phosphate) from glycolysis is used by the cytosolic enzyme glycerol-3-phosphate dehydrogenase [NAD(+)] to synthesize sn-glycerol 3-phosphate. Second, the mitochondrial outer membrane enzyme glycerol-3-phosphate acyltransferase esterifies an acyl-group to the sn-1 position of sn-glycerol 3-phosphate to form 1-acyl-sn-glycerol 3-phosphate (lysophosphatidic acid or LPA). The next three steps are localized to the endoplasmic reticulum membrane. The enzyme 1-acyl-sn-glycerol-3-phosphate acyltransferase converts LPA into phosphatidic acid (1,2-diacyl-sn-glycerol 3-phosphate) by esterifying an acyl-group to the sn-2 position of the glycerol backbone. Next, magnesium-dependent phosphatidate phosphatase catalyzes the conversion of phosphatidic acid into diacylglycerol. Last, the enzyme diacylglycerol O-acyltransferase synthesizes triacylglycerol from diacylglycerol and a fatty acyl-CoA.

## Reactions among these elements
1. Dihydroxyacetone phosphate + NADH => Glycerol 3-phosphate + NAD; catalyst: Glycerol-3-phosphate dehydrogenase [NAD(+)], cytoplasmic (GPD1)
2. Isoeicosanoyl-CoA + Glycerol 3-phosphate => Coenzyme A + LysoPA(i-20:0/0:0); catalyst: Glycerol-3-phosphate acyltransferase (GNPAT)
3. LysoPA(i-20:0/0:0) + Anteisoheptadecanoyl-CoA => Coenzyme A + PA(i-20:0/a-17:0); catalyst: 1-Acyl-sn-glycerol-3-phosphate acyltransferase (AGPAT1)
4. PA(i-20:0/a-17:0) + Water => DG(i-20:0/a-17:0/0:0) + Phosphate; catalyst: Phosphatidate phosphatase
5. DG(i-20:0/a-17:0/0:0) + Stearoyl-CoA => TG(i-20:0/a-17:0/18:0) + Coenzyme A; catalyst: Diacylglycerol O-acyltransferase

## Proteins
Glycerol-3-phosphate dehydrogenase [NAD(+)], cytoplasmic (GPD1, Q5EA88)

## Metabolites
Anteisoheptadecanoyl-CoA; Coenzyme A; DG(i-20:0/a-17:0/0:0); Dihydroxyacetone phosphate; Glycerol 3-phosphate; Hydrogen Ion; Isoeicosanoyl-CoA; LysoPA(i-20:0/0:0); NAD; NADH; PA(i-20:0/a-17:0); Phosphate; Stearoyl-CoA; TG(i-20:0/a-17:0/18:0); Water